testcomputeFluxSplitsData (opencobra/cobratoolbox): Pentose phosphate pathway
Organism: Homo sapiens
28 reactions and 23 genes.

- H+ + NADPH + L-Arabinose -> NADP+ + L-Arabinitol in the cytosol. Arabinose Reductase (EC 1.1.1.21), encoded by AKR1A1 or AKR7A2 or AKR1A1 or AKR1B1. PMID 12071861, 12359133, 15234337, 9823300.
- NAD+ + D-Glucose 6-Phosphate <-> H+ + NADH + 6-Phospho-D-Glucono-1,5-Lactone in the endoplasmic reticulum. Glucose-6-Phosphate Dehydrogenase, Endoplasmic Reticulum (EC 1.1.1.47), encoded by H6PD. PMID 10349511, 12831846, 2156506.
- H2O + 6-Phospho-D-Glucono-1,5-Lactone -> H+ + 6-Phospho-D-Gluconate in the endoplasmic reticulum. 6-Phosphogluconolactonase, Endoplasmic Reticulum (EC 3.1.1.31), encoded by H6PD. PMID 10349511, 12831846, 2156506. SMP Net reaction same as described in Lehringer 334 NCD
- NAD+ + L-Gulonate <-> H+ + NADH + 3-Dehydro-L-Gulonate in the cytosol. L-Gulonate 3-Dehydrogenase (EC 1.1.1.45), no gene assigned. PMID 6821187.
- H+ + 3-Dehydro-L-Gulonate <-> CO2 + L-Xylulose in the cytosol. Dehydro-L-Gulonate Decarboxylase (EC 4.1.1.34), no gene assigned. PMID 6821187.
- H+ + NADPH + L-Xylulose <-> NADP+ + Xylitol in the cytosol. Xylulose Reductase (EC 1.1.1.10), encoded by DCXR. PMID 11882650, 6821187, 12840657. cholesterol precursor, transport by "diffusion" -> actually beleived to be flip-flop mechanism (PMID: 12840657). NJ
- NAD+ + Xylitol <-> H+ + NADH + D-Xylulose in the cytosol. Xylitol Dehydrogenase (D-Xyulose-Forming) (EC 1.1.1.9), no gene assigned. PMID 6821187. IT (1.17.3.2)
- ATP + D-Xylulose -> H+ + ADP + D-Xylulose 5-Phosphate in the cytosol. Xylulokinase (EC 2.7.1.17), encoded by XYLB.
- 2 D-Ribulose 5-Phosphate <-> 2 D-Xylulose 5-Phosphate in the cytosol. Ribulose 5-Phosphate 3-Epimerase (EC 5.1.3.1), encoded by RPE or RPE. PMID 4382012, 13575411. coefficient changed to 2
- D-Ribulose 5-Phosphate <-> D-Xylulose 5-Phosphate in the cytosol. Ribulose 5-Phosphate 3-Epimerase (EC 5.1.3.1), encoded by RPE or RPE. PMID 1503811.
- D-Xylulose 5-Phosphate + Alpha-D-Ribose 5-Phosphate <-> Glyceraldehyde 3-Phosphate + Sedoheptulose 7-Phosphate in the cytosol. Transketolase (EC 2.2.1.1), encoded by TKT or TKTL2 or TKTL1. PMID 14530974. SMP Two reactions for transketolase: TKT1 and TKT2
- Glyceraldehyde 3-Phosphate + Sedoheptulose 7-Phosphate <-> D-Fructose 6-Phosphate + D-Erythrose 4-Phosphate in the cytosol. Transaldolase (EC 2.2.1.2), encoded by TALDO1. PMID 2668275, 6957717.
- D-Xylulose 5-Phosphate + D-Erythrose 4-Phosphate <-> Glyceraldehyde 3-Phosphate + D-Fructose 6-Phosphate in the cytosol. Transketolase (EC 2.2.1.1), encoded by TKT or TKTL2 or TKTL1. PMID 12361482. SMP Two reactions for transketolase: TKT1 and TKT2
- NAD+ + Xylitol <-> H+ + NADH + L-Xylulose in the cytosol. Xylitol:NAD Oxidoreductase Pentose And Glucuronate Interconversions (EC 1.1.1.15), no gene assigned. PMID 13373783.
- H+ + NADPH + Aldehydo-D-Xylose <-> NADP+ + Xylitol in the cytosol. Xylitol:NADP+ Oxidoreductase (EC 1.1.1.21), encoded by AKR1B1 or AKR1B10.
- ATP + D-Ribulose -> H+ + ADP + D-Ribulose 5-Phosphate in the cytosol. D-Ribulokinase (EC 2.7.1.47), encoded by RBKS. PMID 15234337.
- Alpha-D-Ribose 5-Phosphate <-> D-Ribulose 5-Phosphate in the cytosol. Ribose-5-Phosphate Isomerase (EC 5.3.1.6), encoded by RPIA. PMID 14704335, 2324641.
- ATP + D-Gluconate <-> H+ + ADP + 6-Phospho-D-Gluconate in the cytosol. Diamine N-Acetyltransferase (EC 2.3.1.57), no gene assigned. PMID 10978316. IT - fixed proton
- 3 NADP+ + 3 6-Phospho-D-Gluconate -> 3 NADPH + 3 CO2 + 3 D-Ribulose 5-Phosphate in the cytosol. Phosphogluconate Dehydrogenase (EC 1.1.1.44), encoded by PGD. PMID 4382012, 13575411. coefficient changed to 3
- NADP+ + 6-Phospho-D-Gluconate -> NADPH + CO2 + D-Ribulose 5-Phosphate in the cytosol. Phosphogluconate Dehydrogenase (EC 1.1.1.44), encoded by PGD. PMID 8978909. SMP Note no proton generation by the the reaction
- 3 NADP+ + 3 D-Glucose 6-Phosphate -> 3 H+ + 3 NADPH + 3 6-Phospho-D-Glucono-1,5-Lactone in the cytosol. Glucose 6-Phosphate Dehydrogenase, encoded by G6PD. PMID 4382012, 13575411. found in rats. HMP shunt reactions are cytosolic. Irreversible reaction, coefficient changed to 3
- NADP+ + D-Glucose 6-Phosphate <-> H+ + NADPH + 6-Phospho-D-Glucono-1,5-Lactone in the cytosol. Glucose 6-Phosphate Dehydrogenase (EC 1.1.1.49), encoded by G6PD. PMID 11007802. JLR - a reversible reaction that is otherwise identical to ZWF
- H2O + 6-Phospho-D-Glucono-1,5-Lactone -> H+ + 6-Phospho-D-Gluconate in the cytosol. 6-Phosphogluconolactonase (EC 3.1.1.31), encoded by PGLS. SMP Net reaction same as described in Lehringer 334
- Alpha-D-Ribose 1-Phosphate <-> Alpha-D-Ribose 5-Phosphate in the cytosol. Phosphopentomutase (EC 5.4.2.7), encoded by PGM1 or PGM2.
- ATP + Alpha-D-Ribose 5-Phosphate -> H+ + AMP + 5-Phospho-Alpha-D-Ribose 1-Diphosphate in the cytosol. Phosphoribosylpyrophosphate Synthetase (EC 2.7.6.1), encoded by PRPS1L1 or PRPS1 or PRPS1L1 or PRPS2. PMID 12507753, 8787677, 9334206.
- 2-Deoxy-D-Ribose 1-Phosphate <-> 2-Deoxy-D-Ribose 5-Phosphate in the cytosol. 2-Deoxy-D-Ribose 1-Phosphate 1, 5-Phosphomutase Ec:5.4.2.7, encoded by PGM2. PMID 3023765.
- 2-Deoxy-D-Ribose 5-Phosphate -> Acetaldehyde + Glyceraldehyde 3-Phosphate in the cytosol. Deoxyribose-Phosphate Aldolase (EC 4.1.2.4), encoded by DERA. PMID 11051212, 7380842. enzyme has not been identified yet IT
- ATP + D-Ribose -> H+ + ADP + Alpha-D-Ribose 5-Phosphate in the cytosol. Ribokinase (EC 2.7.1.15), encoded by RBKS. PMID 12705896, 12739169, 9786900.

Genes: AKR1A1, AKR7A2, AKR1B1, DERA, H6PD, RBKS, XYLB, DCXR, G6PD, PGD, RPE, PGLS, PGM1, PGM2, PRPS1L1, PRPS1, PRPS2, RPIA, TALDO1, TKT, TKTL2, TKTL1, AKR1B10